Phosphatidylcholine Biosynthesis PC(20:1(11Z)/20:1(11Z)) (SMP0063886, PW064894)

Organism: Arabidopsis thaliana
Category: Metabolite Pathway / Metabolic

Description
Phosphatidylcholines (PC) are a class of phospholipids that incorporate a phosphocholine headgroup into a diacylglycerol backbone. They are the most abundant phospholipid in eukaryotic cell membranes and has both structural and signalling roles. In eukaryotes, there exist two phosphatidylcholine biosynthesis pathways: the Kennedy pathway and the methylation pathway. The Kennedy pathway begins with the direct phosphorylation of free choline into phosphocholine followed by conversion into CDP-choline and subsequently phosphatidylcholine. It is the major synthesis route in animals. The methylation pathway involves the 3 successive methylations of phosphoethanolamine to form phosphocholine which is then funnelled into the Kennedy pathway to make phosphatidylcholine. In plants, phosphatidylcholine biosynthesis is implemented using a mix between the two pathways. An alternative of the methylation pathway uses phosphatidylethanolamine as a starting compound, but no enzyme has been found in Arabidopsis to catalyze the first methylation to form phosphatidyl-N-methylethanolamine. Many enzymes involved in this pathway are localized to the cell membrane but are not drawn as such for clarity. Instead, they are indicated with a dark green colour and appear to be free floating in the cytosol. The first reaction of the Kennedy pathway involves the membrane-localized enzyme choline/ethanolamine kinase catalyzing the conversion of choline into phosphocholine. Second, choline-phosphate cytidylyltransferase catalyzes the conversion of phosphocholine to CDP-choline. Last, choline/ethanolaminephosphotransferase, localized to the cell membrane, catalyzes phosphatidylcholine biosynthesis from CDP-choline. It requires either magnesium or manganese ions as cofactors. Note that phosphatidylcholine can be converted to either phosphocholine by a non-specific phospholipase or converted to choline by phospholipase D. Phosphocholine can also be converted to choline via phosphoethanolamine/phosphocholine phosphatase. The methylation pathway begins with serine decarboxylase catalyzing the biosynthesis of ethanolamine from serine. It requires pyridoxal 5'-phosphate as a cofactor. Next, choline/ethanolamine kinase, localized to the cell membrane, catalyzes the conversion of ethanolamine to phosphoethanolamine. Phosphoethanolamine N-methyltransferase (PEAMT), located in the cytosol, then catalyzes three sequential N-methylation steps to convert phosphoethanolamine to phosphocholine. PEAMT uses S-adenosyl-L-methionine as a methyl donor. Phosphocholine then enters the Kennedy pathway. Alternatively, in a subpathway parallel to the Kennedy pathway, phosphoethanolamine can be converted into phosphatidylethanolamine. Phosphatidylethanolamine is also synthesized from phosphatidylserine in the endoplasmic reticulum by phosphatidylserine decarboxylase. Note that phosphatidylethanolamine can be converted to either phosphoethanolamine by a non-specific phospholipase or converted to ethanolamine by phospholipase D. The two methylated intermediates N-methylethanolamine phosphate and N-dimethylethanolamine phosphate can also undergo reactions parallel to the Kennedy pathway to form the methylated intermediates of phosphatidylethanolamine (otherwise catalyzed by phosphatidyl-N-methylethanolamine N-methyltransferase, localized to the endoplasmic reticulum membrane, to form phosphatidylcholine).

Proteins
choline-phosphate cytidylyltransferase 1 (CCT1, Q9ZV56); choline/ethanolamine kinase (CK1, Q9M9H6); serine decarboxylase (EMB1075, Q9MA74); phosphoethanolamine/phosphocholine phosphatase (PEPC1, Q9FZ62); phosphoethanolamine N-methyltransferase 1 (XPL1, Q9FR44); phospholipase D alpha (PLDALPHA1, Q38882); phosphatidyl-N-methylethanolamine N-methyltransferase (PLMT, Q9SAH5); phosphatidylserine decarboxylase proenzyme 3 (PSD3, A4GNA8); non-specific phospholipase C4 (NPC4, Q9SRQ7); choline/ethanolaminephosphotransferase 1 (AAPT1, O82567); ethanolamine-phosphate cytidylyltransferase (PECT1, Q9ZVI9)

Metabolites
Adenosine diphosphate; Adenosine triphosphate; CDP-Choline; CDP-Ethanolamine; CDP-N-dimethylethanolamine; CDP-N-methylethanolamine; Carbon dioxide; Choline; Cytidine monophosphate; Cytidine triphosphate; DG(20:1(11Z)/20:1(11Z)/0:0); Ethanolamine; Hydrogen Ion; L-Serine; N-dimethylethanolamine phosphate; N-methylethanolamine phosphate; O-Phosphoethanolamine; PA(20:1(11Z)/20:1(11Z)); PC(20:1(11Z)/20:1(11Z)); PE(20:1(11Z)/20:1(11Z)); PE-NMe(20:1(11Z)/20:1(11Z)); PE-NMe2(20:1(11Z)/20:1(11Z)); PS(20:1(11Z)/20:1(11Z)); Phosphorylcholine; Pyrophosphate; S-Adenosylhomocysteine; S-Adenosylmethionine; Water

Reactions and transport
1. Hydrogen Ion + L-Serine => Ethanolamine + Carbon dioxide; enzyme: serine decarboxylase (EMB1075); EC 4.1.1.-
2. Ethanolamine + Adenosine triphosphate => Adenosine diphosphate + Hydrogen Ion + O-Phosphoethanolamine; enzyme: choline/ethanolamine kinase (CK1); EC 2.7.1.82
3. O-Phosphoethanolamine + S-Adenosylmethionine => S-Adenosylhomocysteine + Hydrogen Ion + N-methylethanolamine phosphate; enzyme: phosphoethanolamine N-methyltransferase 1 (XPL1); EC 2.1.1.103
4. N-methylethanolamine phosphate + S-Adenosylmethionine => S-Adenosylhomocysteine + Hydrogen Ion + N-dimethylethanolamine phosphate; enzyme: phosphoethanolamine N-methyltransferase 1 (XPL1); EC 2.1.1.103
5. N-dimethylethanolamine phosphate + S-Adenosylmethionine => S-Adenosylhomocysteine + Hydrogen Ion + Phosphorylcholine; enzyme: phosphoethanolamine N-methyltransferase 1 (XPL1)
6. Water + Phosphorylcholine => Choline + Pyrophosphate; enzyme: phosphoethanolamine/phosphocholine phosphatase (PEPC1); EC 3.1.3.75
7. Choline + Adenosine triphosphate => Adenosine diphosphate + Phosphorylcholine; enzyme: choline/ethanolamine kinase (CK1)
8. Cytidine triphosphate + Phosphorylcholine => CDP-Choline + Pyrophosphate; enzyme: choline-phosphate cytidylyltransferase 1 (CCT1); EC 2.7.7.15
9. Cytidine triphosphate + Hydrogen Ion + N-dimethylethanolamine phosphate => CDP-N-dimethylethanolamine + Pyrophosphate; enzyme: choline-phosphate cytidylyltransferase 1 (CCT1); EC 2.7.7.-
10. Cytidine triphosphate + Hydrogen Ion + N-methylethanolamine phosphate => CDP-N-methylethanolamine + Pyrophosphate; enzyme: choline-phosphate cytidylyltransferase 1 (CCT1); EC 2.7.7.57
11. Cytidine triphosphate + O-Phosphoethanolamine => CDP-Ethanolamine + Pyrophosphate; enzyme: ethanolamine-phosphate cytidylyltransferase (PECT1); EC 2.7.7.14
12. PS(20:1(11Z)/20:1(11Z)) => PE(20:1(11Z)/20:1(11Z)) + Carbon dioxide; enzyme: phosphatidylserine decarboxylase proenzyme 3 (PSD3)
13. Transport: PE(20:1(11Z)/20:1(11Z)) [Endoplasmic Reticulum] => PE(20:1(11Z)/20:1(11Z)) [Cytoplasm]
14. Water + PE(20:1(11Z)/20:1(11Z)) => Ethanolamine + PA(20:1(11Z)/20:1(11Z)); enzyme: phospholipase D alpha (PLDALPHA1)
15. Water + PE(20:1(11Z)/20:1(11Z)) => O-Phosphoethanolamine + DG(20:1(11Z)/20:1(11Z)/0:0); enzyme: non-specific phospholipase C4 (NPC4)
16. CDP-Choline + DG(20:1(11Z)/20:1(11Z)/0:0) => Cytidine monophosphate + PC(20:1(11Z)/20:1(11Z)) + Hydrogen Ion; enzyme: choline/ethanolaminephosphotransferase 1 (AAPT1); EC 2.7.8.2
17. Transport: PC(20:1(11Z)/20:1(11Z)) [Endoplasmic Reticulum] => PC(20:1(11Z)/20:1(11Z)) [Cytoplasm]
18. PC(20:1(11Z)/20:1(11Z)) + Water => Phosphorylcholine + DG(20:1(11Z)/20:1(11Z)/0:0); enzyme: non-specific phospholipase C4 (NPC4)
19. CDP-N-dimethylethanolamine + DG(20:1(11Z)/20:1(11Z)/0:0) => Cytidine monophosphate + PE-NMe2(20:1(11Z)/20:1(11Z)) + Hydrogen Ion; enzyme: choline/ethanolaminephosphotransferase 1 (AAPT1); EC 2.7.8.-
20. Transport: PE-NMe2(20:1(11Z)/20:1(11Z)) [Cytoplasm] => PE-NMe2(20:1(11Z)/20:1(11Z)) [Endoplasmic Reticulum]
21. PE-NMe2(20:1(11Z)/20:1(11Z)) + S-Adenosylmethionine => PC(20:1(11Z)/20:1(11Z)) + S-Adenosylhomocysteine; enzyme: phosphatidyl-N-methylethanolamine N-methyltransferase (PLMT)
22. PC(20:1(11Z)/20:1(11Z)) + Water => Hydrogen Ion + PA(20:1(11Z)/20:1(11Z)) + Choline; enzyme: phospholipase D alpha (PLDALPHA1)
23. CDP-N-methylethanolamine + DG(20:1(11Z)/20:1(11Z)/0:0) => Cytidine monophosphate + Hydrogen Ion + PE-NMe(20:1(11Z)/20:1(11Z)); enzyme: choline/ethanolaminephosphotransferase 1 (AAPT1); EC 2.7.8.-
24. Transport: PE-NMe(20:1(11Z)/20:1(11Z)) [Cytoplasm] => PE-NMe(20:1(11Z)/20:1(11Z)) [Endoplasmic Reticulum]
25. PE-NMe(20:1(11Z)/20:1(11Z)) + S-Adenosylmethionine => PE-NMe2(20:1(11Z)/20:1(11Z)) + S-Adenosylhomocysteine; enzyme: phosphatidyl-N-methylethanolamine N-methyltransferase (PLMT)
26. CDP-Ethanolamine + DG(20:1(11Z)/20:1(11Z)/0:0) => Cytidine monophosphate + PE(20:1(11Z)/20:1(11Z)); enzyme: choline/ethanolaminephosphotransferase 1 (AAPT1)

References
PMID 25966764, PMID 22024570, PMID 22791820, PMID 17189343, PMID 22303259, PMID 15147879, PMID 11461929, PMID 23995083